A KEGG organism pathway
Organism: Bacillus rugosus (Prokaryotes > Bacteria > Bacilli > Bacillus) (part 2 of 3)
Projected from a reference pathway through KEGG orthologs, so not all of it need apply to this organism.

[Reaction sequence 17 (genes listed for only part of it)]
3) L-Aspartate 4-semialdehyde <=> (2S,4S)-4-Hydroxy-2,3,4,5-tetrahydrodipicolinate. L-Aspartate 4-semialdehyde + Pyruvate <=> (2S,4S)-4-Hydroxy-2,3,4,5-tetrahydrodipicolinate + H2O (R10147, EC 4.3.3.7). Catalysed by 4-hydroxy-tetrahydrodipicolinate synthase: dapA (M0696_09070).
4) (2S,4S)-4-Hydroxy-2,3,4,5-tetrahydrodipicolinate <=> 2,3,4,5-Tetrahydrodipicolinate. 2,3,4,5-Tetrahydrodipicolinate + NAD+ + H2O <=> (2S,4S)-4-Hydroxy-2,3,4,5-tetrahydrodipicolinate + NADH + H+ (R04198, EC 1.17.1.8). Catalysed by 4-hydroxy-tetrahydrodipicolinate reductase: dapB (M0696_11105). Alternatively: 2,3,4,5-Tetrahydrodipicolinate + NADP+ + H2O <=> (2S,4S)-4-Hydroxy-2,3,4,5-tetrahydrodipicolinate + NADPH + H+ (R04199, EC 1.17.1.8). Catalysed by 4-hydroxy-tetrahydrodipicolinate reductase: dapB.
5) 2,3,4,5-Tetrahydrodipicolinate <=> LL-2,6-Diaminoheptanedioate. Reaction R07613. No gene is listed for this step.
6) LL-2,6-Diaminoheptanedioate <=> meso-2,6-Diaminoheptanedioate (R02735, EC 5.1.1.7). Catalysed by diaminopimelate epimerase: dapF (M0696_16185).
7) meso-2,6-Diaminoheptanedioate <=> L-Lysine. meso-2,6-Diaminoheptanedioate <=> L-Lysine + CO2 (R00451, EC 4.1.1.20). Catalysed by diaminopimelate decarboxylase: lysA (M0696_11550).

[Reaction sequence 18]
1) Chorismate <=> Anthranilate. Chorismate + Ammonia <=> Anthranilate + Pyruvate + H2O (R00985, EC 4.1.3.27). Catalysed by anthranilate synthase component I: trpE (M0696_11200). Alternatively: Chorismate + L-Glutamine <=> Anthranilate + Pyruvate + L-Glutamate (R00986, EC 4.1.3.27). Catalysed by anthranilate synthase component I: trpE.
2) Anthranilate <=> N-(5-Phospho-D-ribosyl)anthranilate. N-(5-Phospho-D-ribosyl)anthranilate + Diphosphate <=> Anthranilate + 5-Phospho-alpha-D-ribose 1-diphosphate (R01073, EC 2.4.2.18). Catalysed by anthranilate phosphoribosyltransferase: trpD (M0696_11195).
3) N-(5-Phospho-D-ribosyl)anthranilate <=> 1-(2-Carboxyphenylamino)-1-deoxy-D-ribulose 5-phosphate (R03509, EC 5.3.1.24). Catalysed by phosphoribosylanthranilate isomerase: M0696_11185.
4) 1-(2-Carboxyphenylamino)-1-deoxy-D-ribulose 5-phosphate <=> Indoleglycerol phosphate. 1-(2-Carboxyphenylamino)-1-deoxy-D-ribulose 5-phosphate <=> Indoleglycerol phosphate + CO2 + H2O (R03508, EC 4.1.1.48). Catalysed by indole-3-glycerol phosphate synthase: trpC (M0696_11190).
5) Indoleglycerol phosphate <=> L-Tryptophan. L-Serine + Indoleglycerol phosphate <=> L-Tryptophan + D-Glyceraldehyde 3-phosphate + H2O (R02722, EC 4.2.1.20). Catalysed by tryptophan synthase alpha chain: trpA (M0696_11175); tryptophan synthase beta chain: trpB (M0696_11180).

[Reaction sequence 19 (genes listed for only part of it)]
1) Ammonia <=> L-Glutamine. ATP + L-Glutamate + Ammonia <=> ADP + Orthophosphate + L-Glutamine (R00253, EC 6.3.1.2). Catalysed by glutamine synthetase: glnA (M0696_09415).
2) L-Glutamine <=> Carbamoyl phosphate. 2 ATP + L-Glutamine + HCO3- + H2O <=> 2 ADP + Orthophosphate + L-Glutamate + Carbamoyl phosphate (R00575, EC 6.3.5.5). Catalysed by carbamoyl-phosphate synthase large subunit: M0696_06200, carB (M0696_08440); carbamoyl-phosphate synthase small subunit: M0696_06195, M0696_08435.
3) Carbamoyl phosphate <=> L-Citrulline. Carbamoyl phosphate + L-Ornithine <=> Orthophosphate + L-Citrulline (R01398, EC 2.1.3.3). Catalysed by ornithine carbamoyltransferase: argF (M0696_06205).
4) L-Citrulline <=> N-(L-Arginino)succinate. ATP + L-Citrulline + L-Aspartate <=> AMP + Diphosphate + N-(L-Arginino)succinate (R01954, EC 6.3.4.5). Catalysed by argininosuccinate synthase: M0696_14690.
5) N-(L-Arginino)succinate <=> L-Arginine. N-(L-Arginino)succinate <=> Fumarate + L-Arginine (R01086, EC 4.3.2.1). Catalysed by argininosuccinate lyase: argH (M0696_14685).
6) L-Arginine <=> CO2 + Ammonia. Reaction R13308. No gene is listed for this step.

[Reaction sequence 20 (genes listed for only part of it)]
1) Acetyl-CoA + Oxaloacetate <=> Citrate. Citrate + CoA <=> Acetyl-CoA + H2O + Oxaloacetate (R00351, EC 2.3.3.1, 2.3.3.5). Catalysed by citrate synthase: citA (M0696_05330), mmgD (M0696_11970), citZ (M0696_14595).
2) Citrate <=> cis-Aconitate. Citrate <=> cis-Aconitate + H2O (R01325, EC 4.2.1.3). Catalysed by aconitate hydratase: acnA (M0696_09730).
3) cis-Aconitate <=> Isocitrate. Isocitrate <=> cis-Aconitate + H2O (R01900, EC 4.2.1.3). Catalysed by aconitate hydratase: acnA.
4) Isocitrate <=> Glyoxylate. Reaction R00479. No gene is listed for this step.
5) Acetyl-CoA + Glyoxylate => (S)-Malate. Reaction R00472 or R00473 then R10612. No gene is listed for this step.
6) (S)-Malate <=> Oxaloacetate. (S)-Malate + NAD+ <=> Oxaloacetate + NADH + H+ (R00342, EC 1.1.1.37). Catalysed by malate dehydrogenase: mdh (M0696_14585).

[Further reactions]
  3-Oxo-OPC8-CoA <=> OPC6-CoA. OPC6-CoA + Acetyl-CoA <=> CoA + 3-Oxo-OPC8-CoA (R07891, EC 2.3.1.16). Catalysed by acetyl-CoA acyltransferase: M0696_16535.
  3-Oxo-OPC6-CoA <=> OPC4-CoA. OPC4-CoA + Acetyl-CoA <=> CoA + 3-Oxo-OPC6-CoA (R07895, EC 2.3.1.16). Catalysed by acetyl-CoA acyltransferase: M0696_16535.
  3-Oxo-OPC4-CoA <=> (+)-7-Isojasmonic acid CoA. (+)-7-Isojasmonic acid CoA + Acetyl-CoA <=> CoA + 3-Oxo-OPC4-CoA (R07899, EC 2.3.1.16). Catalysed by acetyl-CoA acyltransferase: M0696_16535.
  Acetyl-CoA <=> Acetoacetyl-CoA. 2 Acetyl-CoA <=> CoA + Acetoacetyl-CoA (R00238, EC 2.3.1.16, 2.3.1.9). Catalysed by acetyl-CoA C-acetyltransferase: M0696_05800, M0696_11985; acetyl-CoA acyltransferase: M0696_16535.
  trans-Anhydromevalonate 5-phosphate <=> Isopentenyl phosphate. trans-Anhydromevalonate 5-phosphate <=> Isopentenyl phosphate + CO2 (R12895, EC 4.1.1.126). Catalysed by flavin prenyltransferase: M0696_02105.
  Isopentenyl phosphate <=> Isopentenyl diphosphate. ATP + Isopentenyl phosphate <=> ADP + Isopentenyl diphosphate (R10093, EC 2.7.4.26). Catalysed by isopentenyl phosphate kinase: M0696_19620.
  Glycolate + Oxygen <=> Glyoxylate + Hydrogen peroxide (R00475, EC 1.1.3.15). Catalysed by glycolate dehydrogenase FAD-linked subunit: glcD (M0696_14365); glycolate dehydrogenase iron-sulfur subunit: M0696_14370.
  Hydrogen peroxide <=> Oxygen. 2 Hydrogen peroxide <=> Oxygen + 2 H2O (R00009, EC 1.11.1.6). Catalysed by catalase: katA (M0696_05015), katX (M0696_19680), M0696_19890.
  Glycine <=> L-Serine. 5,10-Methylenetetrahydrofolate + Glycine + H2O <=> Tetrahydrofolate + L-Serine (R00945, EC 2.1.2.1). Catalysed by glycine hydroxymethyltransferase: glyA (M0696_18760).
  Hydroxypyruvate <=> D-Glycerate. D-Glycerate + NAD+ <=> Hydroxypyruvate + NADH + H+ (R01388, EC 1.1.1.81). Catalysed by glyoxylate/hydroxypyruvate/2-ketogluconate reductase: M0696_17555.
  Hydroxypyruvate <=> D-Glycerate. D-Glycerate + NADP+ <=> Hydroxypyruvate + NADPH + H+ (R01392, EC 1.1.1.79, 1.1.1.81). Catalysed by glyoxylate/hydroxypyruvate/2-ketogluconate reductase: M0696_17555.
  Glycine <=> Ammonia. Glycine + Tetrahydrofolate + NAD+ <=> 5,10-Methylenetetrahydrofolate + Ammonia + CO2 + NADH + H+ (R01221, EC 1.4.1.27). Catalysed by glycine cleavage system P protein (glycine dehydrogenase) subunit 1: gcvPA (M0696_12180); glycine cleavage system P protein (glycine dehydrogenase) subunit 2: gcvPB (M0696_12175); dihydrolipoyl dehydrogenase: acoL (M0696_04570), lpdA (M0696_07975), lpdA (M0696_11930); glycine cleavage system T protein (aminomethyltransferase): gcvT (M0696_12185); glycine cleavage system H protein: gcvH (M0696_16520).
  4-Hydroxy-3-polyprenylbenzoate <=> 2-Polyprenylphenol. 2-Polyprenylphenol + CO2 <=> 4-Hydroxy-3-polyprenylbenzoate (R04985, EC 4.1.1.98). Catalysed by flavin prenyltransferase: M0696_02105.
  2-Methoxy-6-all-trans-polyprenyl-1,4-benzoquinol <=> 5-Methoxy-2-methyl-3-(all-trans-polyprenyl)benzene-1,4-diol. S-Adenosyl-L-methionine + 2-Methoxy-6-all-trans-polyprenyl-1,4-benzoquinol <=> S-Adenosyl-L-homocysteine + 5-Methoxy-2-methyl-3-(all-trans-polyprenyl)benzene-1,4-diol (R09737, EC 2.1.1.201). Catalysed by demethylmenaquinone methyltransferase / 2-methoxy-6-polyprenyl-1,4-benzoquinol methylase: menG.
  D-Fructose 6-phosphate <=> D-Mannose 6-phosphate. D-Mannose 6-phosphate <=> D-Fructose 6-phosphate (R00772, EC 5.3.1.8). Catalysed by mannose-6-phosphate isomerase: manA (M0696_03280), manA (M0696_06580), manA (M0696_18155).
  Anthraniloyl-CoA <=> 2-Methylquinolin-4-ol. Anthraniloyl-CoA + 2 Malonyl-CoA <=> 2-Methylquinolin-4-ol + 3 CO2 + 3 CoA (R12049, EC 2.3.1.-). Catalysed by acyl carrier protein: M0696_03850, acpP (M0696_08640).
  Indoleglycerol phosphate <=> Indole. Indoleglycerol phosphate <=> Indole + D-Glyceraldehyde 3-phosphate (R02340, EC 4.2.1.20). Catalysed by tryptophan synthase alpha chain: trpA; tryptophan synthase beta chain: trpB.
  L-Methionine <=> S-Adenosyl-L-methionine. Orthophosphate + Diphosphate + S-Adenosyl-L-methionine <=> ATP + L-Methionine + H2O (R00177, EC 2.5.1.6). Catalysed by S-adenosylmethionine synthetase: metK (M0696_15240).
  L-4-Hydroxyphenylglycine + L-Arginine + L-Serine <=> Nocardicin G. 5 ATP + 3 L-4-Hydroxyphenylglycine + L-Arginine + L-Serine + H2O <=> 5 AMP + 5 Diphosphate + Nocardicin G + L-4-Hydroxyphenylglycyl-L-arginine (R10880). Catalysed by MbtH protein: M0696_16085.
  Phosphoenolpyruvate <=> 3-Phosphonopyruvate (R00661, EC 5.4.2.9). Catalysed by phosphoenolpyruvate phosphomutase: aepX (M0696_19605).
  D-Glucose 1-phosphate <=> ADP-glucose. ATP + D-Glucose 1-phosphate <=> Diphosphate + ADP-glucose (R00948, EC 2.7.7.27). Catalysed by glucose-1-phosphate adenylyltransferase: glgD (M0696_15445), M0696_15450.
  Amylose <=> Starch (R02110, EC 2.4.1.18). Catalysed by 1,4-alpha-glucan branching enzyme: glgB (M0696_15455).
  Prephenate <=> L-Arogenate. Oxaloacetate + L-Arogenate <=> L-Aspartate + Prephenate (R01731, EC 2.6.1.57). Catalysed by aromatic-amino-acid transaminase: M0696_20755.
  Fe-coproporphyrin III <=> Heme. Fe-coproporphyrin III + 2 Hydrogen peroxide <=> Heme + 2 CO2 + 4 H2O (R11522, EC 1.3.98.5). Catalysed by hydrogen peroxide-dependent heme synthase: M0696_19145.
  L-Arogenate <=> L-Phenylalanine. L-Arogenate <=> L-Phenylalanine + H2O + CO2 (R00691, EC 4.2.1.51). Catalysed by prephenate dehydratase: pheA.
  trans,trans-Farnesyl diphosphate <=> di-trans,poly-cis-Undecaprenyl diphosphate. trans,trans-Farnesyl diphosphate + 8 Isopentenyl diphosphate <=> di-trans,poly-cis-Undecaprenyl diphosphate + 8 Diphosphate (R06447, EC 2.5.1.31). Catalysed by undecaprenyl diphosphate synthase: M0696_08950.
  trans,trans-Farnesyl diphosphate <=> all-trans-Heptaprenyl diphosphate. trans,trans-Farnesyl diphosphate + 4 Isopentenyl diphosphate <=> all-trans-Heptaprenyl diphosphate + 4 Diphosphate (R09247, EC 2.5.1.30). Catalysed by heptaprenyl diphosphate synthase component 1: hepS (M0696_11240); heptaprenyl diphosphate synthase component 2: hepT (M0696_11230).
  Acyl-carrier protein + Malonyl-CoA <=> Malonyl-[acyl-carrier protein]. Malonyl-CoA + Acyl-carrier protein <=> CoA + Malonyl-[acyl-carrier protein] (R01626, EC 2.3.1.39). Catalysed by [acyl-carrier-protein] S-malonyltransferase: fabD (M0696_08630).
  Acetyl-CoA <=> Malonyl-CoA. ATP + Acetyl-CoA + HCO3- <=> ADP + Orthophosphate + Malonyl-CoA (R00742, EC 6.4.1.2). Catalysed by acetyl-CoA carboxylase, biotin carboxylase subunit: M0696_09860, accC (M0696_12070); acetyl-CoA carboxylase carboxyl transferase subunit alpha: accA (M0696_14625); acetyl-CoA carboxylase carboxyl transferase subunit beta: accD (M0696_14630); acetyl-CoA carboxylase biotin carboxyl carrier protein: M0696_09855, accB (M0696_12075).
  Acetaldehyde <=> Acetate. Acetaldehyde + NAD+ + H2O <=> Acetate + NADH + H+ (R00710, EC 1.2.1.3). Catalysed by aldehyde dehydrogenase (NAD+): dhaS (M0696_10385), M0696_19280, M0696_19790, M0696_20315.
  Acetate <=> Acetyl-CoA. ATP + Acetate + CoA <=> AMP + Diphosphate + Acetyl-CoA (R00235, EC 6.2.1.1). Catalysed by acetyl-CoA synthetase: M0696_14745, acsA (M0696_14805).
  Propanoyl-CoA + Acetyl-CoA <=> 2-Methylacetoacetyl-CoA. Propanoyl-CoA + Acetyl-CoA <=> CoA + 2-Methylacetoacetyl-CoA (R00927, EC 2.3.1.16). Catalysed by acetyl-CoA acyltransferase: M0696_16535.
  Malonyl-CoA <=> Dodecanoyl-[acyl-carrier protein]. Malonyl-CoA + Acetyl-CoA <=> Dodecanoyl-[acyl-carrier protein] (R11671). Catalysed by 3-oxoacyl-[acyl-carrier protein] reductase: M0696_03175, M0696_03870, fabG (M0696_08635), M0696_09115, M0696_14680, M0696_16580, M0696_16945; enoyl-[acyl-carrier protein] reductase I: fabI (M0696_06455); [acyl-carrier-protein] S-malonyltransferase: fabD.
  L-Aspartate <=> Oxaloacetate. L-Aspartate + 2-Oxoglutarate <=> Oxaloacetate + L-Glutamate (R00355, EC 2.6.1.1). Catalysed by aspartate aminotransferase: aspB; aspartate aminotransferase: M0696_05405.
  Oxaloacetate <=> Phosphoenolpyruvate. ATP + Oxaloacetate <=> ADP + Phosphoenolpyruvate + CO2 (R00341, EC 4.1.1.49). Catalysed by phosphoenolpyruvate carboxykinase (ATP): pckA (M0696_15245).
  Glycerone phosphate <=> sn-Glycerol 1-phosphate. sn-Glycerol 1-phosphate + NAD+ <=> Glycerone phosphate + NADH + H+ (R05679, EC 1.1.1.261). Catalysed by glycerol-1-phosphate dehydrogenase [NAD(P)+]: egsA (M0696_14410).
  sn-Glycerol 1-phosphate <=> Heptaprenylglyceryl phosphate. sn-Glycerol 1-phosphate + all-trans-Heptaprenyl diphosphate <=> Heptaprenylglyceryl phosphate + Diphosphate (R12699, EC 2.5.1.-). Catalysed by heptaprenylglyceryl phosphate synthase: M0696_03695.
  Heptaprenylglycerol <=> Diacetylheptaprenylglycerol. Heptaprenylglycerol + 2 Acetyl-CoA <=> Diacetylheptaprenylglycerol + 2 CoA (R12701, EC 2.3.1.-). Catalysed by heptaprenylglycerol acetyltransferase: hprF (M0696_17700).
  Glycerone phosphate <=> sn-Glycerol 1-phosphate. sn-Glycerol 1-phosphate + NADP+ <=> Glycerone phosphate + NADPH + H+ (R05680, EC 1.1.1.261). Catalysed by glycerol-1-phosphate dehydrogenase [NAD(P)+]: egsA.
  Pyruvate <=> Phosphoenolpyruvate. ATP + Pyruvate <=> ADP + Phosphoenolpyruvate (R00200, EC 2.7.1.40). Catalysed by pyruvate kinase: pyk (M0696_14615).
  Pyruvate <=> Acetyl-CoA. Pyruvate + CoA + NAD+ <=> Acetyl-CoA + CO2 + NADH + H+ (R00209, EC 1.2.1.104). Catalysed by pyruvate dehydrogenase E1 component subunit alpha: pdhA (M0696_07960); pyruvate dehydrogenase E1 component subunit beta: pdhB (M0696_07965); dihydrolipoyl dehydrogenase: acoL, lpdA; pyruvate dehydrogenase E2 component (dihydrolipoyllysine-residue acetyltransferase): M0696_04565, pdhC (M0696_07970).
  4-Coumarate <=> 4-Hydroxystyrene. 4-Coumarate <=> 4-Hydroxystyrene + CO2 (R02952, EC 4.1.1.102). Catalysed by flavin prenyltransferase: M0696_02105.
  Dopamine <=> 3,4-Dihydroxyphenylacetaldehyde. Dopamine + H2O + Oxygen <=> 3,4-Dihydroxyphenylacetaldehyde + Ammonia + Hydrogen peroxide (R04300, EC 1.4.3.4). Catalysed by monoamine oxidase: M0696_10250.
  L-Tyrosine <=> 3-(4-Hydroxyphenyl)pyruvate. L-Tyrosine + 2-Oxoglutarate <=> 3-(4-Hydroxyphenyl)pyruvate + L-Glutamate (R00734, EC 2.6.1.1, 2.6.1.57, 2.6.1.9). Catalysed by aspartate aminotransferase: aspB; histidinol-phosphate aminotransferase: hisC; aromatic-amino-acid transaminase: M0696_20755; aspartate aminotransferase: M0696_05405.
  Dimethylallyl diphosphate <=> tRNA containing 6-isopentenyladenosine. Dimethylallyl diphosphate + tRNA adenine <=> Diphosphate + tRNA containing 6-isopentenyladenosine (R01122, EC 2.5.1.75). Catalysed by tRNA dimethylallyltransferase: miaA (M0696_09350).
  Dimethylallyl diphosphate <=> 1-Hydroxy-2-methyl-2-butenyl 4-diphosphate. Dimethylallyl diphosphate + 2 Oxidized ferredoxin + H2O <=> 1-Hydroxy-2-methyl-2-butenyl 4-diphosphate + 2 Reduced ferredoxin + 2 H+ (R08210, EC 1.17.7.4). Catalysed by 4-hydroxy-3-methylbut-2-en-1-yl diphosphate reductase: M0696_12490.
  Menaquinone <=> Menaquinol. Menaquinone + H+ + NADH <=> Menaquinol + NAD+ (R02964, EC 1.6.5.2). Catalysed by NAD(P)H dehydrogenase (quinone): M0696_05125.
  Isochorismate <=> (2S,3S)-2,3-Dihydro-2,3-dihydroxybenzoate. Isochorismate + H2O <=> (2S,3S)-2,3-Dihydro-2,3-dihydroxybenzoate + Pyruvate (R03037, EC 3.3.2.1). Catalysed by bifunctional isochorismate lyase / aryl carrier protein: M0696_16095.
  (2S,3S)-2,3-Dihydro-2,3-dihydroxybenzoate <=> 2,3-Dihydroxybenzoate. (2S,3S)-2,3-Dihydro-2,3-dihydroxybenzoate + NAD+ <=> 2,3-Dihydroxybenzoate + NADH + H+ (R01505, EC 1.3.1.28). Catalysed by 2,3-dihydro-2,3-dihydroxybenzoate dehydrogenase: M0696_16110.
  2,3-Dihydroxybenzoate <=> Enterochelin. 6 ATP + 3 2,3-Dihydroxybenzoate + 3 L-Serine <=> Enterochelin + 6 AMP + 6 Diphosphate (R07644, EC 6.3.2.14). Catalysed by bifunctional isochorismate lyase / aryl carrier protein: M0696_16095; 2,3-dihydroxybenzoate---[aryl-carrier protein] ligase: M0696_16100.
  Phylloquinol <=> Phylloquinone. Phylloquinone + NADH + H+ <=> Phylloquinol + NAD+ (R03816, EC 1.6.5.2). Catalysed by NAD(P)H dehydrogenase (quinone): M0696_05125.
  (S)-2-Acetolactate <=> (R)-Acetoin. (S)-2-Acetolactate <=> (R)-Acetoin + CO2 (R02948, EC 4.1.1.5). Catalysed by acetolactate decarboxylase: budA (M0696_18260).
  Diacetyl <=> (S)-Acetoin. Diacetyl + NADH + H+ <=> (S)-Acetoin + NAD+ (R09078, EC 1.1.1.304). Catalysed by meso-butanediol dehydrogenase / (S,S)-butanediol dehydrogenase / diacetyl reductase: M0696_10095.
  L-Valine <=> 3-Methyl-2-oxobutanoic acid. L-Valine + H2O + NAD+ <=> 3-Methyl-2-oxobutanoic acid + Ammonia + NADH + H+ (R01434, EC 1.4.1.9). Catalysed by leucine dehydrogenase: bcd (M0696_11940).
  L-Isoleucine <=> (S)-3-Methyl-2-oxopentanoic acid. L-Isoleucine + NAD+ + H2O <=> (S)-3-Methyl-2-oxopentanoic acid + Ammonia + NADH + H+ (R02196, EC 1.4.1.9). Catalysed by leucine dehydrogenase: bcd.
  2-Oxoglutarate <=> Succinyl-CoA. 2-Oxoglutarate + CoA + NAD+ <=> Succinyl-CoA + CO2 + NADH + H+ (R08549, EC 1.2.1.105). Catalysed by 2-oxoglutarate dehydrogenase E1 component: sucA (M0696_10415); dihydrolipoyl dehydrogenase: acoL, lpdA; 2-oxoglutarate dehydrogenase E2 component (dihydrolipoamide succinyltransferase): odhB (M0696_10410).
  L-Glutamate <=> 2-Oxoglutarate. 2 L-Glutamate + NADP+ <=> L-Glutamine + 2-Oxoglutarate + NADPH + H+ (R00114, EC 1.4.1.13). Catalysed by glutamate synthase (NADPH) large chain: gltB (M0696_09980); glutamate synthase (NADPH) small chain: gltD (M0696_09975).
  L-Glutamate <=> L-Glutamyl 5-phosphate. ATP + L-Glutamate <=> ADP + L-Glutamyl 5-phosphate (R00239, EC 2.7.2.11). Catalysed by glutamate 5-kinase: proB (M0696_07180), proB (M0696_09990).
  L-Glutamate <=> N-Acetyl-L-glutamate. Acetyl-CoA + L-Glutamate <=> CoA + N-Acetyl-L-glutamate (R00259, EC 2.3.1.1). Catalysed by glutamate N-acetyltransferase / amino-acid N-acetyltransferase: argJ (M0696_06180); N-acetylglutamate synthase: M0696_10265.
  N-Acetyl-L-glutamate <=> N-Acetyl-L-glutamate 5-phosphate. ATP + N-Acetyl-L-glutamate <=> ADP + N-Acetyl-L-glutamate 5-phosphate (R02649, EC 2.7.2.8). Catalysed by acetylglutamate kinase: argB (M0696_06185).
  Uroporphyrinogen I <=> Coproporphyrinogen I. Uroporphyrinogen I <=> Coproporphyrinogen I + 4 CO2 (R04972, EC 4.1.1.37). Catalysed by uroporphyrinogen decarboxylase: hemE.
  Coproporphyrinogen III <=> Coproporphyrin III. Coproporphyrinogen III + 3 Oxygen <=> Coproporphyrin III + 3 Hydrogen peroxide (R04178, EC 1.3.3.15). Catalysed by protoporphyrinogen/coproporphyrinogen III oxidase: hemY.
  Heme <=> Heme O. Heme + H2O + trans,trans-Farnesyl diphosphate <=> Heme O + Diphosphate (R07411, EC 2.5.1.141). Catalysed by heme o synthase: cyoE (M0696_06610), cyoE (M0696_08115).
  Heme O <=> Heme A. Heme O + H2O + 2 Acceptor <=> Heme A + 2 Reduced acceptor (R07412, EC 1.17.99.9). Catalysed by heme a synthase: ctaA (M0696_08110).
  Heme <=> 5-Oxo-delta-bilirubin. Heme + 5 Reduced acceptor + 4 Oxygen <=> 5-Oxo-delta-bilirubin + Fe2+ + Formaldehyde + 5 Acceptor + 4 H2O (R10468, EC 1.14.99.48). Catalysed by heme oxygenase (staphylobilin-producing): hmoA (M0696_04110).
  3-Phospho-D-glycerate <=> 3-Phospho-D-glyceroyl phosphate. ATP + 3-Phospho-D-glycerate <=> ADP + 3-Phospho-D-glyceroyl phosphate (R01512, EC 2.7.2.3). Catalysed by phosphoglycerate kinase: M0696_17090.
  3-Phospho-D-glycerate <=> 3-Phosphonooxypyruvate. 3-Phospho-D-glycerate + NAD+ <=> 3-Phosphonooxypyruvate + NADH + H+ (R01513, EC 1.1.1.95). Catalysed by D-3-phosphoglycerate dehydrogenase / 2-oxoglutarate reductase: M0696_10040, serA (M0696_11400).
  L-Serine <=> Pyruvate. L-Serine <=> Pyruvate + Ammonia (R00220, EC 4.3.1.17, 4.3.1.19). Catalysed by L-serine dehydratase: sdaAB (M0696_08605), sdaAA (M0696_08610); threonine dehydratase: ilvA (M0696_10715).
  L-Serine <=> O-Phospho-L-serine. O-Phospho-L-serine + H2O <=> L-Serine + Orthophosphate (R00582, EC 3.1.3.3). Catalysed by phosphoserine phosphatase: M0696_14495.
  O-Phospho-L-serine <=> 3-Phosphonooxypyruvate. O-Phospho-L-serine + 2-Oxoglutarate <=> 3-Phosphonooxypyruvate + L-Glutamate (R04173, EC 2.6.1.52). Catalysed by phosphoserine aminotransferase: serC (M0696_05640).
  L-Cystathionine <=> L-Cysteine. L-Cystathionine + H2O <=> L-Cysteine + Ammonia + 2-Oxobutanoate (R01001, EC 4.4.1.1). Catalysed by cystathionine gamma-lyase / homocysteine desulfhydrase: M0696_13610.
  L-Cystathionine <=> L-Homocysteine. L-Cystathionine + H2O <=> L-Homocysteine + Ammonia + Pyruvate (R01286, EC 4.4.1.13). Catalysed by cysteine-S-conjugate beta-lyase: metC (M0696_06540); cysteine-S-conjugate beta-lyase: patB (M0696_15830).
  L-Homocysteine <=> L-Methionine. 5-Methyltetrahydrofolate + L-Homocysteine <=> Tetrahydrofolate + L-Methionine (R00946, EC 2.1.1.13). Catalysed by methionine synthase / methylenetetrahydrofolate reductase (NADH): M0696_06100.
  2-(2'-Methylthio)ethylmalic acid <=> 3-(2'-Methylthio)ethylmalic acid (R08620, EC 4.2.1.170). Catalysed by 3-isopropylmalate/(R)-2-methylmalate dehydratase large subunit: leuC.
  2-Oxo-5-methylthiopentanoic acid <=> Homomethionine. 2-Oxo-5-methylthiopentanoic acid + L-Amino acid <=> Homomethionine + 2-Oxo acid (R08622, EC 2.6.1.-). Catalysed by branched-chain amino acid aminotransferase: M0696_01415, M0696_19580.
  L-Homocysteine <=> L-Methionine. 5-Methyltetrahydropteroyltri-L-glutamate + L-Homocysteine <=> Tetrahydropteroyltri-L-glutamate + L-Methionine (R04405, EC 2.1.1.14). Catalysed by 5-methyltetrahydropteroyltriglutamate--homocysteine methyltransferase: metE (M0696_07220).
  L-Homocysteine <=> L-Methionine. S-Methyl-L-methionine + L-Homocysteine <=> 2 L-Methionine (R11063, EC 2.1.1.10). Catalysed by homocysteine S-methyltransferase: mmuM (M0696_01425).
  D-Glycerate <=> 2-Phospho-D-glycerate. D-Glycerate + ATP <=> 2-Phospho-D-glycerate + ADP (R08572, EC 2.7.1.165). Catalysed by glycerate 2-kinase: M0696_20385.
  2-Phospho-D-glycerate <=> Phosphoenolpyruvate. 2-Phospho-D-glycerate <=> Phosphoenolpyruvate + H2O (R00658, EC 4.2.1.11). Catalysed by enolase 1/2/3: eno (M0696_17075).
  2-Phospho-D-glycerate <=> 3-Phospho-D-glycerate (R01518, EC 5.4.2.12). Catalysed by 2,3-bisphosphoglycerate-independent phosphoglycerate mutase: gpmI (M0696_17080).
  Ammonia <=> L-Glutamine. L-Glutamine + H2O <=> L-Glutamate + Ammonia (R00256, EC 3.5.1.2, 6.3.5.5). Catalysed by glutaminase: M0696_01435, glsA (M0696_08090); carbamoyl-phosphate synthase large subunit: M0696_06200, carB; carbamoyl-phosphate synthase small subunit: M0696_06195, M0696_08435; phosphoribosylformylglycinamidine synthase subunit PurQ / glutaminase: purQ (M0696_03625).
  L-Proline <=> (S)-1-Pyrroline-5-carboxylate. L-Proline + NAD+ <=> (S)-1-Pyrroline-5-carboxylate + NADH + H+ (R01248, EC 1.5.1.2). Catalysed by pyrroline-5-carboxylate reductase: proG (M0696_07075), proC (M0696_09995), proC (M0696_11790).
  L-Proline <=> (S)-1-Pyrroline-5-carboxylate. L-Proline + NADP+ <=> (S)-1-Pyrroline-5-carboxylate + NADPH + H+ (R01251, EC 1.5.1.2). Catalysed by pyrroline-5-carboxylate reductase: proG, proC.
  L-Proline <=> (S)-1-Pyrroline-5-carboxylate. L-Proline + Quinone <=> (S)-1-Pyrroline-5-carboxylate + Hydroquinone (R01253, EC 1.5.5.2). Catalysed by proline dehydrogenase: putB (M0696_01845), M0696_16550.
  ATP + Glycerol <=> ADP + sn-Glycerol 3-phosphate (R00847, EC 2.7.1.30). Catalysed by glycerol kinase: glpK (M0696_05255).
  Links D-Glyceraldehyde and D-Glycerate. D-Glyceraldehyde + NAD+ + H2O <=> D-Glycerate + NADH + H+ (R01752, EC 1.2.1.3). Catalysed by aldehyde dehydrogenase (NAD+): dhaS, M0696_19280, M0696_19790, M0696_20315.
  Links Triacylglycerol and 1,2-Diacyl-sn-glycerol. Triacylglycerol + H2O <=> 1,2-Diacyl-sn-glycerol + Fatty acid (R02250, EC 3.1.1.3). Catalysed by triacylglycerol lipase: M0696_01580, estB (M0696_04700).
  CDP-diacylglycerol <=> Phosphatidylserine. CDP-diacylglycerol + L-Serine <=> CMP + Phosphatidylserine (R01800, EC 2.7.8.8). Catalysed by CDP-diacylglycerol---serine O-phosphatidyltransferase: pssA (M0696_01360).
  Phosphatidylserine <=> Phosphatidylethanolamine. Phosphatidylserine <=> Phosphatidylethanolamine + CO2 (R02055, EC 4.1.1.65). Catalysed by phosphatidylserine decarboxylase: M0696_01370.
  Phosphatidate <=> CDP-diacylglycerol. CTP + Phosphatidate <=> Diphosphate + CDP-diacylglycerol (R01799, EC 2.7.7.41). Catalysed by phosphatidate cytidylyltransferase: cdsA (M0696_08955).
  Phosphatidate <=> 1-Acyl-sn-glycerol 3-phosphate. Phosphatidate + CoA <=> 1-Acyl-sn-glycerol 3-phosphate + Acyl-CoA (R02241, EC 2.3.1.51). Catalysed by 1-acyl-sn-glycerol-3-phosphate acyltransferase: M0696_05380.
  1,2-Diacyl-sn-glycerol <=> Phosphatidate. ATP + 1,2-Diacyl-sn-glycerol <=> ADP + Phosphatidate (R02240, EC 2.7.1.107). Catalysed by diacylglycerol kinase (ATP): M0696_03830.
  ADP <=> ATP. ATP + NDP <=> ADP + Nucleoside triphosphate (R00331, EC 2.7.4.6). Catalysed by nucleoside-diphosphate kinase: ndk (M0696_11225).
  L-Ornithine <=> L-Glutamate 5-semialdehyde. L-Ornithine + 2-Oxoglutarate <=> L-Glutamate 5-semialdehyde + L-Glutamate (R00667, EC 2.6.1.13). Catalysed by ornithine--oxo-acid transaminase: rocD (M0696_20535).
  L-Glutamate 5-semialdehyde <=> L-Glutamyl 5-phosphate. L-Glutamate 5-semialdehyde + Orthophosphate + NADP+ <=> L-Glutamyl 5-phosphate + NADPH + H+ (R03313, EC 1.2.1.41). Catalysed by glutamate-5-semialdehyde dehydrogenase: proA (M0696_07185).

This pathway is Biosynthesis of secondary metabolites - Bacillus rugosus.
KEGG pathway bry01110
